E3M09 (sirno/niche_expansion_data): Alanine and Aspartate Metabolism
Organism: an organism or community that the file does not name
5 reactions and 6 genes.
The model file names no subsystems; reactions are grouped by the subsystem or pathway that their identifiers have in BiGG, VMH, KEGG or MetaCyc, so a group may be only a fragment of its pathway.

1. Alanine racemase (ALAR), EC 5.1.1.1
   L-Alanine <=> D-Alanine  (cytosol)
   Genes: SEED_fig_6666666_304732_peg_3659

2. L-alanine transaminase (ALATA_L), EC 2.6.1.2
   2-Oxoglutarate + L-Alanine <=> L-Glutamate + Pyruvate  (cytosol)
   Genes: SEED_fig_6666666_304732_peg_2338

3. Aspartate transaminase (ASPTA), EC 2.6.1.1
   2-Oxoglutarate + L-Aspartate <=> L-Glutamate + Oxaloacetate  (cytosol)
   Genes: SEED_fig_6666666_304732_peg_1755 or SEED_fig_6666666_304732_peg_3844

4. Aspartate semialdehyde dehydrogenase  irreversible (ASADi), EC 1.2.1.11
   4-Phospho-L-aspartate + H+ + NADPH => L-Aspartate 4-semialdehyde + NADP+ + Phosphate  (cytosol)
   Genes: SEED_fig_6666666_304732_peg_2484

5. L-aspartate oxidase (ASPO1), EC 1.4.3.2
   L-Aspartate + H2O + O2 => Hydrogen peroxide + Ammonium + Oxaloacetate  (cytosol)
   Genes: SEED_fig_6666666_304732_peg_614

Genes: SEED_fig_6666666_304732_peg_3659, SEED_fig_6666666_304732_peg_2338, SEED_fig_6666666_304732_peg_2484, SEED_fig_6666666_304732_peg_614, SEED_fig_6666666_304732_peg_1755, SEED_fig_6666666_304732_peg_3844